One subsystem of Path2Models BMID000000141474, a genome-scale metabolic model of Roseobacter denitrificans (strain ATCC 33942 / OCh 114): 23 reactions and 47 genes.
The model assigns no subsystems; reactions are grouped by the KEGG pathway of their KEGG reaction, so a group may be only a fragment of its pathway. Arrows are two-way because the pipeline did not curate directions.

1. pyruvate:pyruvate acetaldehydetransferase (decarboxylating), EC 2.2.1.6, 4.1.3.18
   H(+) + 2 pyruvate ⇌ CO(2) + 2-acetyllactate  (intracellular)
   Genes: RD1_1674 or RD1_1943 or RD1_2449 or RD1_2812 or RD1_2813 or MetaCyc_GJIZ_209_MONOMER or MetaCyc_GJIZ_1834_MONOMER or MetaCyc_GJIZ_2644_MONOMER or MetaCyc_GJIZ_1577_MONOMER or MetaCyc_GJIZ_2309_MONOMER or MetaCyc_GJIZ_2645_MONOMER

2. 2,3-Dihydroxy-3-methylbutanoate:NADP+ oxidoreductase (isomerizing), EC 1.1.1.86
   H(+) + 2-acetyllactate + NADPH ⇌ NADP(+) + 2,3-dihydroxy-3-methylbutanoate  (intracellular)
   Genes: RD1_1954 or MetaCyc_GJIZ_1845_MONOMER

3. 2,3-Dihydroxy-3-methylbutanoate hydro-lyase, EC 4.2.1.9
   2,3-dihydroxy-3-methylbutanoate ⇌ H2O + 3-methyl-2-oxobutanoate  (intracellular)
   Genes: RD1_0332 or RD1_0686 or RD1_3693 or MetaCyc_GJIZ_316_MONOMER or MetaCyc_GJIZ_644_MONOMER or MetaCyc_GJIZ_3481_MONOMER

4. L-Valine:2-oxoglutarate aminotransferase, EC 2.6.1.42, 2.6.1.6
   3-methyl-2-oxobutanoate + L-glutamate ⇌ L-valine zwitterion + 2-oxoglutarate  (intracellular)
   Genes: RD1_0553 or RD1_0990 or RD1_1654 or MetaCyc_GJIZ_928_MONOMER or MetaCyc_GJIZ_519_MONOMER or MetaCyc_GJIZ_1558_MONOMER

5. 5,10-Methylenetetrahydrofolate:3-methyl-2-oxobutanoate hydroxymethyltransferase, EC 2.1.2.11
   (6R)-5,10-methylenetetrahydrofolate + H2O + 3-methyl-2-oxobutanoate ⇌ (6S)-5,6,7,8-tetrahydrofolate + 2-dehydropantoate  (intracellular)
   Genes: RD1_0093 or MetaCyc_GJIZ_87_MONOMER

6. (R)-Pantoate:NADP+ 2-oxidoreductase, EC 1.1.1.169
   H(+) + NADPH + 2-dehydropantoate ⇌ NADP(+) + (R)-pantoate  (intracellular)
   Genes: RD1_2198 or MetaCyc_GJIZ_2077_MONOMER

7. 5,6-Dihydrouracil:NADP+ oxidoreductase, EC 1.3.1.1, 1.3.1.2
   H(+) + uracil + NADPH ⇌ NADP(+) + 5,6-dihydrouracil  (intracellular)
   Genes: MetaCyc_GJIZ_2920_MONOMER

8. 5,6-Dihydrouracil amidohydrolase, EC 3.5.2.2
   H2O + 5,6-dihydrouracil ⇌ H(+) + N-carbamoyl-beta-alaninate  (intracellular)
   Genes: RD1_2404 or RD1_3100 or MetaCyc_GJIZ_51_MONOMER or MetaCyc_GJIZ_2268_MONOMER or MetaCyc_GJIZ_2917_MONOMER

9. N-Carbamoyl-beta-alanine amidohydrolase, EC 3.5.1.6
   2 H(+) + H2O + N-carbamoyl-beta-alaninate ⇌ CO(2) + beta-alanine zwitterion + NH4(+)  (intracellular)

10. (R)-Pantoate:beta-alanine ligase (AMP-forming), EC 6.3.2.1
   H(+) + diphosphate(3-) + AMP + (R)-pantothenate ⇌ beta-alanine zwitterion + ATP + (R)-pantoate  (intracellular)
   Genes: RD1_0091 or MetaCyc_GJIZ_86_MONOMER

11. Pantothenate amidohydrolase, EC 3.5.1.22
   H2O + (R)-pantothenate ⇌ beta-alanine zwitterion + (R)-pantoate  (intracellular)
   Genes: RD1_0091

12. N-[(R)-4'-Phosphopantothenoyl]-L-cysteine carboxy-lyase, EC 4.1.1.36
   H(+) + N-[(R)-4-phosphonatopantothenoyl]-L-cysteinate ⇌ CO(2) + D-pantetheine 4'-phosphate  (intracellular)
   Genes: RD1_1200 or MetaCyc_GJIZ_1125_MONOMER

13. ATP:pantothenate 4'-phosphotransferase, EC 2.7.1.33, 2.7.1.34
   H(+) + D-pantetheine 4'-phosphate + ADP ⇌ pantetheine + ATP  (intracellular)
   Genes: RD1_3266

14. ATP:pantetheine-4'-phosphate adenylyltransferase, EC 2.7.7.3
   H(+) + ATP + D-pantetheine 4'-phosphate ⇌ diphosphate(3-) + 3'-dephospho-CoA(2-)  (intracellular)
   Genes: RD1_2985 or MetaCyc_GJIZ_2811_MONOMER

15. ATP:dephospho-CoA 3'-phosphotransferase, EC 2.7.1.24
   H(+) + CoA + ADP ⇌ ATP + 3'-dephospho-CoA(2-)  (intracellular)
   Genes: RD1_0439 or MetaCyc_GJIZ_414_MONOMER

16. Dephospho-CoA nucleotidohydrolase, EC 3.6.1.9
   H2O + 3'-dephospho-CoA(2-) ⇌ 2 H(+) + AMP + D-pantetheine 4'-phosphate  (intracellular)
   Genes: RD1_2985

17. [Acyl-carrier-protein] 4'-pantetheine-phosphohydrolase, EC 3.1.4.14
   H2O + holo-[acyl-carrier protein] ⇌ apo-[acyl-carrier protein] + D-pantetheine 4'-phosphate  (intracellular)

18. CoA:apo-[acyl-carrier-protein] pantetheinephosphotransferase, EC 2.7.8.-, 2.7.8.7
   CoA + apo-[acyl-carrier protein] ⇌ adenosine 3',5'-bisphosphate + holo-[acyl-carrier protein]  (intracellular)
   Genes: RD1_1364 or MetaCyc_GJIZ_1283_MONOMER

19. (R)-4'-Phosphopantothenate:L-cysteine ligase, EC 6.3.2.5
   H(+) + diphosphate(3-) + AMP + N-[(R)-4-phosphonatopantothenoyl]-L-cysteinate ⇌ ATP + (R)-4'-phosphopantothenate + L-cysteine zwitterion  (intracellular)
   Genes: RD1_1200

20. (R)-4'-Phosphopantothenate:L-cysteine ligase, EC 6.3.2.5
   (R)-4'-phosphopantothenate + L-cysteine zwitterion + CTP(3-) ⇌ H(+) + diphosphate(3-) + CMP + N-[(R)-4-phosphonatopantothenoyl]-L-cysteinate  (intracellular)
   Genes: RD1_1200 or MetaCyc_GJIZ_1125_MONOMER

21. ATP:pantothenate 4'-phosphotransferase, EC 2.7.1.33
   H(+) + N-[(R)-4-phosphonatopantothenoyl]-L-cysteinate + ADP ⇌ ATP + N-[(R)-pantothenoyl]-L-cysteinate  (intracellular)
   Genes: RD1_3266

22. ATP:pantothenate 4'-phosphotransferase, EC 2.7.1.33
   H(+) + (R)-4'-phosphopantothenate + ADP ⇌ ATP + (R)-pantothenate  (intracellular)
   Genes: RD1_3266 or MetaCyc_GJIZ_3076_MONOMER

23. 5,6-Dihydrouracil:NAD+ oxidoreductase, EC 1.3.1.1
   H(+) + NADH(2-) + uracil ⇌ 5,6-dihydrouracil + NAD(+)  (intracellular)
   Genes: MetaCyc_GJIZ_2920_MONOMER

Subsystem: Pantothenate and CoA biosynthesis